One carbon pool by folate in Staphylococcus aureus (strain bovine RF122 / ET3-1)
Subsystem of Path2Models BMID000000140216, a genome-scale metabolic model of Staphylococcus aureus (strain bovine RF122 / ET3-1). It holds 27 reactions and 21 genes.
The model assigns no subsystems; reactions are grouped by the KEGG pathway of their KEGG reaction, so a group may be only a fragment of its pathway. Arrows are two-way because the pipeline did not curate directions.

reaction | equation | compartment | EC | gene rule | PMID
MNXR5095_i: 5,10-Methylenetetrahydrofolate:dUMP C-methyltransferase | (6R)-5,10-methylenetetrahydrofolate + dUMP <-> dTMP + dihydrofolate(2-) | intracellular | 2.1.1.45 | SAB1282c or MetaCyc_GJVS_1304_MONOMER | -
MNXR14705_i: 5,6,7,8-tetrahydrofolate:NAD+ oxidoreductase | H(+) + NADH(2-) + dihydrofolate(2-) <-> (6S)-5,6,7,8-tetrahydrofolate + NAD(+) | intracellular | 1.5.1.3 | SAB1281c | -
MNXR14999_i: dihydrofolate:NAD+ oxidoreductase | H(+) + NADH(2-) + folate <-> dihydrofolate(2-) + NAD(+) | intracellular | 1.5.1.3 | SAB1281c | -
MNXR1561_i: 5,6,7,8-tetrahydrofolate:NADP+ oxidoreductase | H(+) + dihydrofolate(2-) + NADPH <-> NADP(+) + (6S)-5,6,7,8-tetrahydrofolate | intracellular | 1.5.1.3 | SAB1281c or MetaCyc_GJVS_1303_MONOMER | -
MNXR2269_i: dihydrofolate:NADP+ oxidoreductase | H(+) + NADPH + folate <-> dihydrofolate(2-) + NADP(+) | intracellular | 1.5.1.3 | SAB1281c | -
MNXR3642_i: 5,10-methylenetetrahydrofolate:NADP+ oxidoreductase | (6R)-5,10-methylenetetrahydrofolate + NADP(+) <-> (6R)-5,10-methenyltetrahydrofolate + NADPH | intracellular | 1.5.1.5 | SAB0930c or MetaCyc_GJVS_952_MONOMER | -
MNXR15637_i: R04326 | H2O + N(1)-(5-phospho-D-ribosyl)glycinamide(1-) + (6R)-5,10-methenyltetrahydrofolate <-> 2 H(+) + N(2)-formyl-N(1)-(5-phospho-D-ribosyl)glycinamide(2-) + (6S)-5,6,7,8-tetrahydrofolate | intracellular | 2.1.2.2 | SAB0939 | -
MNXR2551_i: 10-Formyltetrahydrofolate:5'-phosphoribosylglycinamide formyltransferase | H(+) + N(2)-formyl-N(1)-(5-phospho-D-ribosyl)glycinamide(2-) + (6S)-5,6,7,8-tetrahydrofolate <-> 10-formyltetrahydrofolate(2-) + N(1)-(5-phospho-D-ribosyl)glycinamide(1-) | intracellular | 2.1.2.2 | SAB0939 or SAB0940 or SAB1592c or MetaCyc_GJVS_961_MONOMER | -
MNXR588_i: 10-Formyltetrahydrofolate:5'-phosphoribosyl-5-amino-4-imidazolecarboxamide formyltransferase | 10-formyltetrahydrofolate(2-) + 5-amino-1-(5-phospho-D-ribosyl)imidazole-4-carboxamide(2-) <-> 5-formamido-1-(5-phospho-D-ribosyl)imidazole-4-carboxamide(2-) + (6S)-5,6,7,8-tetrahydrofolate | intracellular | 2.1.2.3 | SAB0940 or SAB0939 or SAB1592c or MetaCyc_GJVS_962_MONOMER | -
MNXR2619_i: 5,10-Methylenetetrahydrofolate:glycine hydroxymethyltransferase | (6R)-5,10-methylenetetrahydrofolate + H2O + glycine <-> L-serine + (6S)-5,6,7,8-tetrahydrofolate | intracellular | 2.1.2.1 | SAB1997c or SAB1409c or MetaCyc_GJVS_2062_MONOMER | -
MNXR55550_i: S-aminomethyldihydrolipoylprotein:(6S)-tetrahydrofolate aminomethyltransferase (ammonia-forming) | NH4(+) + dihydrolipoylprotein + (6R)-5,10-methylenetetrahydrofolate <-> (6S)-5,6,7,8-tetrahydrofolate + S(8)-aminomethyldihydrolipoylprotein | intracellular | 2.1.2.10 | SAB1409c or SAB1997c | -
MNXR55425_i: 10-Formyltetrahydrofolate:L-methionyl-tRNA N-formyltransferase | (6S)-5,6,7,8-tetrahydrofolate + N-formylmethionyl-tRNA(fMet) <-> 10-formyltetrahydrofolate(2-) + Met-tRNA(Met) | intracellular | 2.1.2.9 | SAB1080 | -
MNXR3641_i: 5,10-Methenyltetrahydrofolate 5-hydrolase (decyclizing) | H2O + (6R)-5,10-methenyltetrahydrofolate <-> H(+) + 10-formyltetrahydrofolate(2-) | intracellular | 3.5.4.9, 6.3.4.3 | SAB0930c or MetaCyc_GJVS_952_MONOMER | -
MNXR2319_i: Formate:tetrahydrofolate ligase (ADP-forming) | ATP + formate + (6S)-5,6,7,8-tetrahydrofolate <-> 10-formyltetrahydrofolate(2-) + ADP + phosphate | intracellular | 3.5.4.9, 6.3.4.3 | SAB1592c or SAB0939 or SAB0940 or MetaCyc_GJVS_1614_MONOMER | -
MNXR2317_i: 10-Formyltetrahydrofolate amidohydrolase | H2O + 10-formyltetrahydrofolate(2-) <-> H(+) + formate + (6S)-5,6,7,8-tetrahydrofolate | intracellular | 3.5.1.10 | - | -
MNXR14706_i: 5,6,7,8-tetrahydrofolate:NAD+ oxidoreductase | 2 H(+) + 2 NADH(2-) + folate <-> (6S)-5,6,7,8-tetrahydrofolate + 2 NAD(+) | intracellular | 1.5.1.3 | SAB1281c | -
MNXR3643_i: 5,10-methylenetetrahydrofolate:NAD+ oxidoreductase | (6R)-5,10-methylenetetrahydrofolate + NAD(+) <-> NADH(2-) + (6R)-5,10-methenyltetrahydrofolate | intracellular | 1.5.1.15, 1.5.1.5 | SAB0930c or MetaCyc_GJVS_952_MONOMER | -
MNXR55428_i: S-Aminomethyldihydrolipoylprotein:(6S)-tetrahydrofolate aminomethyltransferase (ammonia-forming) | H2O + (6R)-5,10-methenyltetrahydrofolate <-> H(+) + 5-Formyltetrahydrofolate | intracellular | 2.1.2.10 | SAB1409c | -
MNXR2315_i: 5-Formiminotetrahydrofolate ammonia-lyase (cyclizing) | 2 H(+) + 5-formimidoyltetrahydrofolate(2-) <-> NH4(+) + (6R)-5,10-methenyltetrahydrofolate | intracellular | 4.3.1.4 | - | -
MNXR3644_i: 5-methyltetrahydrofolate:NAD+ oxidoreductase | H(+) + NADH(2-) + (6R)-5,10-methylenetetrahydrofolate <-> 5-methyltetrahydrofolate(2-) + NAD(+) | intracellular | 1.5.1.20 | MetaCyc_GJVS_309_MONOMER | -
MNXR3495_i: 5-Methyltetrahydrofolate:L-homocysteine S-methyltransferase | L-methionine zwitterion + (6S)-5,6,7,8-tetrahydrofolate <-> homocysteine zwitterion + 5-methyltetrahydrofolate(2-) | intracellular | 2.1.1.13, 2.1.1.14 | SAB0306c or SAB0307c | -
MNXR15078_i: Trimethylsulfonium:tetrahydrofolate N-methyltransferase | H(+) + 5-methyltetrahydrofolate(2-) + dimethyl sulfide <-> trimethylsulfonium + (6S)-5,6,7,8-tetrahydrofolate | intracellular | 2.1.1.19 | - | -
MNXR14707_i: 5,6,7,8-tetrahydrofolate:NADP+ oxidoreductase | 2 H(+) + 2 NADPH + folate <-> 2 NADP(+) + (6S)-5,6,7,8-tetrahydrofolate | intracellular | 1.5.1.3 | SAB1281c | -
MNXR32839_i: 5-Formiminotetrahydrofolate:L-glutamate N-formiminotransferase | L-glutamate + 5-formimidoyltetrahydrofolate(2-) <-> N-formimidoyl-L-glutamate(1-) + (6S)-5,6,7,8-tetrahydrofolate | intracellular | 2.1.2.5, 4.3.1.4 | SAB2211c | -
MNXR14750_i: 5,10-Methylenetetrahydrofolate:D-alanine 2-hydroxymethyltransferase | D-alanine zwitterion + (6R)-5,10-methylenetetrahydrofolate + H2O <-> 2-methylserine zwitterion + (6S)-5,6,7,8-tetrahydrofolate | intracellular | 2.1.2.7 | SAB1409c or SAB1997c | -
MNXR6198_i: 5-Formiminotetrahydrofolate:glycine N-formiminotransferase | glycine + 5-formimidoyltetrahydrofolate(2-) <-> N-formimidoylglycine zwitterion + (6S)-5,6,7,8-tetrahydrofolate | intracellular | 2.1.2.4 | MetaCyc_GJVS_2447_MONOMER | -
MNXR8683_i: 5-methyltetrahydrofolate:ferredoxin oxidoreductase | 2 H(+) + 2 reduced ferredoxin + (6R)-5,10-methylenetetrahydrofolate <-> 2 oxidized ferredoxin + 5-methyltetrahydrofolate(2-) | intracellular | 1.5.7.1 | - | -